Path2Models BMID000000142505: Atrazine degradation
Organism: Brachyspira pilosicoli WesB
2 reactions and 1 gene.
The model assigns no subsystems; reactions are grouped by the KEGG pathway of their KEGG reaction, so a group may be only a fragment of its pathway. Arrows are two-way because the pipeline did not curate directions.

reaction | equation | compartment | EC | gene rule | PMID
MNXR60338_i: 4-(ethylamino)-2-hydroxy-6-(isopropylamino)-1,3,5-triazine ethylaminohydrolase | H2O + 4-amino-6-chloro-1,3,5-triazin-2-ol <=> 2 H(+) + ammelide + Cl(-) | intracellular | 3.5.99.3 | WESB_0501 | -
MNXR6544_i: 4-(Ethylamino)-2-hydroxy-6-(isopropylamino)-1,3,5-triazine ethylaminohydrolase | H(+) + 4-ethylamino-6-isopropylamino-1,3,5-triazin-2-ol + H2O <=> N-isopropylammelide + ethylamine | intracellular | 3.5.99.3 | WESB_0501 | -